AGORA2 Helicobacter pylori Hp P 74: Inositol phosphate metabolism
Organism: Helicobacter pylori Hp P 74
3 reactions and 4 genes.
Reactions are grouped by the subsystem they have in other AGORA2 strains.

- ATP + 1D-myo-inositol 1,4,5-trisphosphate(6-) -> ADP + H+ + 1D-myo-inositol 1,3,4,5-tetrakisphosphate(8-) in the cytoplasm. Inositol-1, 4, 5-Trisphosphate 3-Kinase, encoded by WP_000833942.1 or AYS53_RS04755.
- H2O + myo-inositol hexakisphosphate(12-) <-> myo-inositol 1,3,4,5,6-pentakisphosphate(10-) + phosphate in the cytoplasm. myo-Inositol-hexakisphosphate 6-phosphohydrolase, encoded by AYS53_RS06100.
- ATP + 1-phosphatidyl-1D-myo-inositol 4-phosphate(3-) <-> ADP + H+ + phosphatidylinositol 4,5-bisphosphate in the cytoplasm. ATP:1-phosphatidyl-1D-myo-inositol-4-phosphate 5-phosphotransferase, encoded by WP_001164274.1.